Path2Models BMID000000140869: Biosynthesis of type II polyketide products
Organism: Mycobacterium marinum (strain ATCC BAA-535 / M)
3 reactions.
The model assigns no subsystems; reactions are grouped by the KEGG pathway of their KEGG reaction, so a group may be only a fragment of its pathway. Arrows are two-way because the pipeline did not curate directions.

- H2O + Dihydrokalafungin <-> dioxygen + 5-Deoxodihydrokalafungin in the intracellular. R06696, no gene assigned. KEGG R06696.
- H2O + (S)-DNPA <-> 2-((1R,3S),-1',9'-dihydroxy-1'-methyl-10'-oxo-3',4',5',10'-tetrahydro-1H-benzo[g]isochromen-3'-yl)acetate in the intracellular. R09308 (EC 4.2.1.-), no gene assigned. KEGG R09308.
- (S)-4-(3'-acetyl-5'-hydroxy-4'-oxo-1',4'-dihydronapthalen-2'-yl)-3-hydroxybutanoate <-> 2-((1R,3S),-1',9'-dihydroxy-1'-methyl-10'-oxo-3',4',5',10'-tetrahydro-1H-benzo[g]isochromen-3'-yl)acetate in the intracellular. R09307, no gene assigned. KEGG R09307.